A KEGG organism pathway
Organism: Shigella sp. PIB (Prokaryotes > Bacteria > Enterobacteria > Shigella)
The steps and any description are KEGG's general ones. This genome's genes are matched to them by orthology.
Only part of this genome's gene assignments is listed here.

[Genes]
- wecA (LXH19_21970): UDP-GlcNAc:undecaprenyl-phosphate/decaprenyl-phosphate GlcNAc-1-phosphate transferase [K02851; EC 2.7.8.33, 2.7.8.35]

The pathway described above: O-Antigen repeat unit biosynthesis - Shigella sp. PIB
KEGG pathway shig00542
Class: Metabolism > Glycan biosynthesis and metabolism
